A KEGG organism pathway
Organism: Arabidopsis thaliana (thale cress) (Eukaryotes > Plants > Eudicots > Mustard family) (part 1 of 15)

Reaction sequence 1
Step 1: Acetyl-[acyl-carrier protein] + Malonyl-[acyl-carrier protein] <=> Acetoacetyl-[acp]. Acetyl-[acyl-carrier protein] + Malonyl-[acyl-carrier protein] <=> Acetoacetyl-[acp] + CO2 + Acyl-carrier protein (R04355, EC 2.3.1.179). Catalysed by 3-oxoacyl-[acyl-carrier-protein] synthase II: FAB1 (AT1G74960), AT2G04540, KASI (AT5G46290).
Step 2: Acetoacetyl-[acp] <=> (3R)-3-Hydroxybutanoyl-[acyl-carrier protein]. (3R)-3-Hydroxybutanoyl-[acyl-carrier protein] + NADP+ <=> Acetoacetyl-[acp] + NADPH + H+ (R04533, EC 1.1.1.100). Catalysed by 3-oxoacyl-[acyl-carrier protein] reductase: AT1G24360, AT3G03980, AT3G04000, AT4G13180, AT5G18210.
Step 3: (3R)-3-Hydroxybutanoyl-[acyl-carrier protein] <=> But-2-enoyl-[acyl-carrier protein]. (3R)-3-Hydroxybutanoyl-[acyl-carrier protein] <=> But-2-enoyl-[acyl-carrier protein] + H2O (R04428, EC 4.2.1.59). Catalysed by 3-hydroxyacyl-[acyl-carrier-protein] dehydratase: AT2G22230, AT5G10160.
Step 4: But-2-enoyl-[acyl-carrier protein] <=> Butyryl-[acp]. Butyryl-[acp] + NAD+ <=> But-2-enoyl-[acyl-carrier protein] + NADH + H+ (R04429, EC 1.3.1.9). Catalysed by enoyl-[acyl-carrier protein] reductase I: MOD1 (AT2G05990). Alternatively: Butyryl-[acp] + NADP+ <=> But-2-enoyl-[acyl-carrier protein] + NADPH + H+ (R04430, EC 1.3.1.10, 1.3.1.-). Catalysed by enoyl-[acyl-carrier protein] reductase I: MOD1; mitochondrial enoyl-[acyl-carrier protein] reductase / trans-2-enoyl-CoA reductase: AT3G45770.
Step 5: Butyryl-[acp] + Malonyl-[acyl-carrier protein] <=> 3-Oxohexanoyl-[acp]. Butyryl-[acp] + Malonyl-[acyl-carrier protein] <=> 3-Oxohexanoyl-[acp] + CO2 + Acyl-carrier protein (R04952, EC 2.3.1.179). Catalysed by 3-oxoacyl-[acyl-carrier-protein] synthase II: FAB1, AT2G04540, KASI.
Step 6: 3-Oxohexanoyl-[acp] <=> (3R)-3-Hydroxyhexanoyl-[acyl-carrier protein]. (3R)-3-Hydroxyhexanoyl-[acyl-carrier protein] + NADP+ <=> 3-Oxohexanoyl-[acp] + NADPH + H+ (R04953, EC 1.1.1.100). Catalysed by 3-oxoacyl-[acyl-carrier protein] reductase: AT1G24360, AT3G03980, AT3G04000, AT4G13180, AT5G18210.
Step 7: (3R)-3-Hydroxyhexanoyl-[acyl-carrier protein] <=> trans-Hex-2-enoyl-[acp]. (3R)-3-Hydroxyhexanoyl-[acyl-carrier protein] <=> trans-Hex-2-enoyl-[acp] + H2O (R04954, EC 4.2.1.59). Catalysed by 3-hydroxyacyl-[acyl-carrier-protein] dehydratase: AT2G22230, AT5G10160.
Step 8: trans-Hex-2-enoyl-[acp] <=> Hexanoyl-[acp]. Hexanoyl-[acp] + NAD+ <=> trans-Hex-2-enoyl-[acp] + NADH + H+ (R04955, EC 1.3.1.9). Catalysed by enoyl-[acyl-carrier protein] reductase I: MOD1. Alternatively: Hexanoyl-[acp] + NADP+ <=> trans-Hex-2-enoyl-[acp] + NADPH + H+ (R04956, EC 1.3.1.10, 1.3.1.-). Catalysed by enoyl-[acyl-carrier protein] reductase I: MOD1; mitochondrial enoyl-[acyl-carrier protein] reductase / trans-2-enoyl-CoA reductase: AT3G45770.
Step 9: Hexanoyl-[acp] + Malonyl-[acyl-carrier protein] <=> 3-Oxooctanoyl-[acp]. Hexanoyl-[acp] + Malonyl-[acyl-carrier protein] <=> 3-Oxooctanoyl-[acp] + CO2 + Acyl-carrier protein (R04957, EC 2.3.1.179). Catalysed by 3-oxoacyl-[acyl-carrier-protein] synthase II: FAB1, AT2G04540, KASI.
Step 10: 3-Oxooctanoyl-[acp] <=> (3R)-3-Hydroxyoctanoyl-[acyl-carrier protein]. (3R)-3-Hydroxyoctanoyl-[acyl-carrier protein] + NADP+ <=> 3-Oxooctanoyl-[acp] + NADPH + H+ (R04536, EC 1.1.1.100). Catalysed by 3-oxoacyl-[acyl-carrier protein] reductase: AT1G24360, AT3G03980, AT3G04000, AT4G13180, AT5G18210.
Step 11: (3R)-3-Hydroxyoctanoyl-[acyl-carrier protein] <=> trans-Oct-2-enoyl-[acp]. (3R)-3-Hydroxyoctanoyl-[acyl-carrier protein] <=> trans-Oct-2-enoyl-[acp] + H2O (R04537, EC 4.2.1.59). Catalysed by 3-hydroxyacyl-[acyl-carrier-protein] dehydratase: AT2G22230, AT5G10160.
Step 12: trans-Oct-2-enoyl-[acp] <=> Octanoyl-[acp]. Octanoyl-[acp] + NAD+ <=> trans-Oct-2-enoyl-[acp] + NADH + H+ (R04958, EC 1.3.1.9). Catalysed by enoyl-[acyl-carrier protein] reductase I: MOD1. Alternatively: Octanoyl-[acp] + NADP+ <=> trans-Oct-2-enoyl-[acp] + NADPH + H+ (R04959, EC 1.3.1.10, 1.3.1.-). Catalysed by enoyl-[acyl-carrier protein] reductase I: MOD1; mitochondrial enoyl-[acyl-carrier protein] reductase / trans-2-enoyl-CoA reductase: AT3G45770.
Step 13: Octanoyl-[acp] + Malonyl-[acyl-carrier protein] <=> 3-Oxodecanoyl-[acp]. Octanoyl-[acp] + Malonyl-[acyl-carrier protein] <=> 3-Oxodecanoyl-[acp] + CO2 + Acyl-carrier protein (R04960, EC 2.3.1.179). Catalysed by 3-oxoacyl-[acyl-carrier-protein] synthase II: FAB1, AT2G04540, KASI.
Step 14: 3-Oxodecanoyl-[acp] <=> (3R)-3-Hydroxydecanoyl-[acyl-carrier protein]. (3R)-3-Hydroxydecanoyl-[acyl-carrier protein] + NADP+ <=> 3-Oxodecanoyl-[acp] + NADPH (R04534, EC 1.1.1.100). Catalysed by 3-oxoacyl-[acyl-carrier protein] reductase: AT1G24360, AT3G03980, AT3G04000, AT4G13180, AT5G18210.
Step 15: (3R)-3-Hydroxydecanoyl-[acyl-carrier protein] <=> trans-Dec-2-enoyl-[acp]. (3R)-3-Hydroxydecanoyl-[acyl-carrier protein] <=> trans-Dec-2-enoyl-[acp] + H2O (R04535, EC 4.2.1.59). Catalysed by 3-hydroxyacyl-[acyl-carrier-protein] dehydratase: AT2G22230, AT5G10160.
Step 16: trans-Dec-2-enoyl-[acp] <=> Decanoyl-[acp]. Decanoyl-[acp] + NAD+ <=> trans-Dec-2-enoyl-[acp] + NADH + H+ (R04961, EC 1.3.1.9). Catalysed by enoyl-[acyl-carrier protein] reductase I: MOD1. Alternatively: Decanoyl-[acp] + NADP+ <=> trans-Dec-2-enoyl-[acp] + NADPH + H+ (R04962, EC 1.3.1.10, 1.3.1.-). Catalysed by enoyl-[acyl-carrier protein] reductase I: MOD1; mitochondrial enoyl-[acyl-carrier protein] reductase / trans-2-enoyl-CoA reductase: AT3G45770.
Step 17: Decanoyl-[acp] + Malonyl-[acyl-carrier protein] <=> 3-Oxododecanoyl-[acp]. Decanoyl-[acp] + Malonyl-[acyl-carrier protein] <=> 3-Oxododecanoyl-[acp] + CO2 + Acyl-carrier protein (R04963, EC 2.3.1.179). Catalysed by 3-oxoacyl-[acyl-carrier-protein] synthase II: FAB1, AT2G04540, KASI.
Step 18: 3-Oxododecanoyl-[acp] <=> (3R)-3-Hydroxydodecanoyl-[acyl-carrier protein]. (3R)-3-Hydroxydodecanoyl-[acyl-carrier protein] + NADP+ <=> 3-Oxododecanoyl-[acp] + NADPH + H+ (R04964, EC 1.1.1.100). Catalysed by 3-oxoacyl-[acyl-carrier protein] reductase: AT1G24360, AT3G03980, AT3G04000, AT4G13180, AT5G18210.
Step 19: (3R)-3-Hydroxydodecanoyl-[acyl-carrier protein] <=> trans-Dodec-2-enoyl-[acp]. (3R)-3-Hydroxydodecanoyl-[acyl-carrier protein] <=> trans-Dodec-2-enoyl-[acp] + H2O (R04965, EC 4.2.1.59). Catalysed by 3-hydroxyacyl-[acyl-carrier-protein] dehydratase: AT2G22230, AT5G10160.
Step 20: trans-Dodec-2-enoyl-[acp] <=> Dodecanoyl-[acyl-carrier protein]. Dodecanoyl-[acyl-carrier protein] + NAD+ <=> trans-Dodec-2-enoyl-[acp] + NADH + H+ (R04724, EC 1.3.1.9). Catalysed by enoyl-[acyl-carrier protein] reductase I: MOD1. Alternatively: Dodecanoyl-[acyl-carrier protein] + NADP+ <=> trans-Dodec-2-enoyl-[acp] + NADPH + H+ (R04725, EC 1.3.1.10, 1.3.1.-). Catalysed by enoyl-[acyl-carrier protein] reductase I: MOD1; mitochondrial enoyl-[acyl-carrier protein] reductase / trans-2-enoyl-CoA reductase: AT3G45770.
Step 21: Dodecanoyl-[acyl-carrier protein] + Malonyl-[acyl-carrier protein] <=> 3-Oxotetradecanoyl-[acp]. Dodecanoyl-[acyl-carrier protein] + Malonyl-[acyl-carrier protein] <=> 3-Oxotetradecanoyl-[acp] + CO2 + Acyl-carrier protein (R04726, EC 2.3.1.179). Catalysed by 3-oxoacyl-[acyl-carrier-protein] synthase II: FAB1, AT2G04540, KASI.
Step 22: 3-Oxotetradecanoyl-[acp] <=> (3R)-3-Hydroxytetradecanoyl-[acyl-carrier protein]. (3R)-3-Hydroxytetradecanoyl-[acyl-carrier protein] + NADP+ <=> 3-Oxotetradecanoyl-[acp] + NADPH + H+ (R04566, EC 1.1.1.100). Catalysed by 3-oxoacyl-[acyl-carrier protein] reductase: AT1G24360, AT3G03980, AT3G04000, AT4G13180, AT5G18210.
Step 23: (3R)-3-Hydroxytetradecanoyl-[acyl-carrier protein] <=> trans-Tetradec-2-enoyl-[acp]. (3R)-3-Hydroxytetradecanoyl-[acyl-carrier protein] <=> trans-Tetradec-2-enoyl-[acp] + H2O (R04568, EC 4.2.1.59). Catalysed by 3-hydroxyacyl-[acyl-carrier-protein] dehydratase: AT2G22230, AT5G10160.
Step 24: trans-Tetradec-2-enoyl-[acp] <=> Tetradecanoyl-[acp]. Tetradecanoyl-[acp] + NAD+ <=> trans-Tetradec-2-enoyl-[acp] + NADH + H+ (R04966, EC 1.3.1.9). Catalysed by enoyl-[acyl-carrier protein] reductase I: MOD1. Alternatively: Tetradecanoyl-[acp] + NADP+ <=> trans-Tetradec-2-enoyl-[acp] + NADPH + H+ (R04967, EC 1.3.1.10, 1.3.1.-). Catalysed by enoyl-[acyl-carrier protein] reductase I: MOD1; mitochondrial enoyl-[acyl-carrier protein] reductase / trans-2-enoyl-CoA reductase: AT3G45770.
Step 25: Tetradecanoyl-[acp] + Malonyl-[acyl-carrier protein] <=> 3-Oxohexadecanoyl-[acp]. Tetradecanoyl-[acp] + Malonyl-[acyl-carrier protein] <=> 3-Oxohexadecanoyl-[acp] + CO2 + Acyl-carrier protein (R04968, EC 2.3.1.179). Catalysed by 3-oxoacyl-[acyl-carrier-protein] synthase II: FAB1, AT2G04540, KASI.
Step 26: 3-Oxohexadecanoyl-[acp] <=> (3R)-3-Hydroxypalmitoyl-[acyl-carrier protein]. (3R)-3-Hydroxypalmitoyl-[acyl-carrier protein] + NADP+ <=> 3-Oxohexadecanoyl-[acp] + NADPH + H+ (R04543, EC 1.1.1.100). Catalysed by 3-oxoacyl-[acyl-carrier protein] reductase: AT1G24360, AT3G03980, AT3G04000, AT4G13180, AT5G18210.
Step 27: (3R)-3-Hydroxypalmitoyl-[acyl-carrier protein] <=> trans-Hexadec-2-enoyl-[acp]. (3R)-3-Hydroxypalmitoyl-[acyl-carrier protein] <=> trans-Hexadec-2-enoyl-[acp] + H2O (R04544, EC 4.2.1.59). Catalysed by 3-hydroxyacyl-[acyl-carrier-protein] dehydratase: AT2G22230, AT5G10160.
Step 28: trans-Hexadec-2-enoyl-[acp] <=> Hexadecanoyl-[acp]. Hexadecanoyl-[acp] + NAD+ <=> trans-Hexadec-2-enoyl-[acp] + NADH + H+ (R04969, EC 1.3.1.9). Catalysed by enoyl-[acyl-carrier protein] reductase I: MOD1. Alternatively: Hexadecanoyl-[acp] + NADP+ <=> trans-Hexadec-2-enoyl-[acp] + NADPH + H+ (R04970, EC 1.3.1.10, 1.3.1.-). Catalysed by enoyl-[acyl-carrier protein] reductase I: MOD1; mitochondrial enoyl-[acyl-carrier protein] reductase / trans-2-enoyl-CoA reductase: AT3G45770.

Reaction sequence 2
Step 1: Palmitoyl-CoA <=> trans-Hexadec-2-enoyl-CoA. Palmitoyl-CoA + FAD <=> trans-Hexadec-2-enoyl-CoA + FADH2 (R01279, EC 1.3.3.6, 1.3.8.7). Catalysed by acyl-CoA oxidase: ACX3 (AT1G06290), ACX6 (AT1G06310), ACX5 (AT2G35690), AT3G06690, ACX4 (AT3G51840), ACX1 (AT4G16760), ACX2 (AT5G65110); acyl-CoA dehydrogenase: IBR3 (AT3G06810).
Step 2: trans-Hexadec-2-enoyl-CoA <=> (S)-3-Hydroxyhexadecanoyl-CoA. (S)-3-Hydroxyhexadecanoyl-CoA <=> trans-Hexadec-2-enoyl-CoA + H2O (R04738, EC 4.2.1.17). Catalysed by enoyl-CoA hydratase: ECHIA (AT4G16210); enoyl-CoA hydratase/3-hydroxyacyl-CoA dehydrogenase: MFP2 (AT3G06860), AIM1 (AT4G29010).
Step 3: (S)-3-Hydroxyhexadecanoyl-CoA <=> 3-Oxopalmitoyl-CoA. (S)-3-Hydroxyhexadecanoyl-CoA + NAD+ <=> 3-Oxopalmitoyl-CoA + NADH + H+ (R04737, EC 1.1.1.211, 1.1.1.35). Catalysed by enoyl-CoA hydratase/3-hydroxyacyl-CoA dehydrogenase: MFP2, AIM1.
Step 4: 3-Oxopalmitoyl-CoA <=> Tetradecanoyl-CoA + Acetyl-CoA. Tetradecanoyl-CoA + Acetyl-CoA <=> CoA + 3-Oxopalmitoyl-CoA (R03991, EC 2.3.1.16). Catalysed by acetyl-CoA acyltransferase 1: PKT4 (AT1G04710), PKT3 (AT2G33150), KAT5 (AT5G48880).
Step 5: Tetradecanoyl-CoA <=> trans-Tetradec-2-enoyl-CoA. Tetradecanoyl-CoA + FAD <=> trans-Tetradec-2-enoyl-CoA + FADH2 (R03990, EC 1.3.3.6, 1.3.8.7). Catalysed by acyl-CoA oxidase: ACX3, ACX6, ACX5, AT3G06690, ACX4, ACX1, ACX2; acyl-CoA dehydrogenase: IBR3.
Step 6: trans-Tetradec-2-enoyl-CoA <=> (S)-3-Hydroxytetradecanoyl-CoA. (S)-3-Hydroxytetradecanoyl-CoA <=> trans-Tetradec-2-enoyl-CoA + H2O (R04740, EC 4.2.1.17). Catalysed by enoyl-CoA hydratase: ECHIA; enoyl-CoA hydratase/3-hydroxyacyl-CoA dehydrogenase: MFP2, AIM1.
Step 7: (S)-3-Hydroxytetradecanoyl-CoA <=> 3-Oxotetradecanoyl-CoA. (S)-3-Hydroxytetradecanoyl-CoA + NAD+ <=> 3-Oxotetradecanoyl-CoA + NADH (R04739, EC 1.1.1.211, 1.1.1.35). Catalysed by enoyl-CoA hydratase/3-hydroxyacyl-CoA dehydrogenase: MFP2, AIM1.
Step 8: 3-Oxotetradecanoyl-CoA <=> Lauroyl-CoA + Acetyl-CoA. Lauroyl-CoA + Acetyl-CoA <=> CoA + 3-Oxotetradecanoyl-CoA (R03858, EC 2.3.1.16). Catalysed by acetyl-CoA acyltransferase 1: PKT4, PKT3, KAT5.
Step 9: Lauroyl-CoA <=> 2-trans-Dodecenoyl-CoA. Lauroyl-CoA + FAD <=> 2-trans-Dodecenoyl-CoA + FADH2 (R03857, EC 1.3.3.6, 1.3.8.7). Catalysed by acyl-CoA oxidase: ACX3, ACX6, ACX5, AT3G06690, ACX4, ACX1, ACX2; acyl-CoA dehydrogenase: IBR3.
Step 10: 2-trans-Dodecenoyl-CoA <=> (S)-3-Hydroxydodecanoyl-CoA. (S)-3-Hydroxydodecanoyl-CoA <=> 2-trans-Dodecenoyl-CoA + H2O (R04170, EC 4.2.1.17). Catalysed by enoyl-CoA hydratase: ECHIA; enoyl-CoA hydratase/3-hydroxyacyl-CoA dehydrogenase: MFP2, AIM1.
Step 11: (S)-3-Hydroxydodecanoyl-CoA <=> 3-Oxododecanoyl-CoA. (S)-3-Hydroxydodecanoyl-CoA + NAD+ <=> 3-Oxododecanoyl-CoA + NADH + H+ (R04741, EC 1.1.1.211, 1.1.1.35). Catalysed by enoyl-CoA hydratase/3-hydroxyacyl-CoA dehydrogenase: MFP2, AIM1.
Step 12: 3-Oxododecanoyl-CoA <=> Decanoyl-CoA + Acetyl-CoA. Decanoyl-CoA + Acetyl-CoA <=> CoA + 3-Oxododecanoyl-CoA (R04742, EC 2.3.1.16). Catalysed by acetyl-CoA acyltransferase 1: PKT4, PKT3, KAT5.
Step 13: Decanoyl-CoA <=> trans-Dec-2-enoyl-CoA. Decanoyl-CoA + FAD <=> trans-Dec-2-enoyl-CoA + FADH2 (R04754, EC 1.3.3.6, 1.3.8.7). Catalysed by acyl-CoA oxidase: ACX3, ACX6, ACX5, AT3G06690, ACX4, ACX1, ACX2; acyl-CoA dehydrogenase: IBR3.
Step 14: trans-Dec-2-enoyl-CoA <=> (S)-Hydroxydecanoyl-CoA. (S)-Hydroxydecanoyl-CoA <=> trans-Dec-2-enoyl-CoA + H2O (R04744, EC 4.2.1.17). Catalysed by enoyl-CoA hydratase: ECHIA; enoyl-CoA hydratase/3-hydroxyacyl-CoA dehydrogenase: MFP2, AIM1.
Step 15: (S)-Hydroxydecanoyl-CoA <=> 3-Oxodecanoyl-CoA. (S)-Hydroxydecanoyl-CoA + NAD+ <=> 3-Oxodecanoyl-CoA + NADH + H+ (R04743, EC 1.1.1.211, 1.1.1.35). Catalysed by enoyl-CoA hydratase/3-hydroxyacyl-CoA dehydrogenase: MFP2, AIM1.
Step 16: 3-Oxodecanoyl-CoA <=> Octanoyl-CoA + Acetyl-CoA. Octanoyl-CoA + Acetyl-CoA <=> CoA + 3-Oxodecanoyl-CoA (R03778, EC 2.3.1.16). Catalysed by acetyl-CoA acyltransferase 1: PKT4, PKT3, KAT5.
Step 17: Octanoyl-CoA <=> trans-Oct-2-enoyl-CoA. Octanoyl-CoA + FAD <=> trans-Oct-2-enoyl-CoA + FADH2 (R03777, EC 1.3.3.6, 1.3.8.7). Catalysed by acyl-CoA oxidase: ACX3, ACX6, ACX5, AT3G06690, ACX4, ACX1, ACX2; acyl-CoA dehydrogenase: IBR3.
Step 18: trans-Oct-2-enoyl-CoA <=> (S)-3-Hydroxyoctanoyl-CoA. (S)-3-Hydroxyoctanoyl-CoA <=> trans-Oct-2-enoyl-CoA + H2O (R04746, EC 4.2.1.17). Catalysed by enoyl-CoA hydratase: ECHIA; enoyl-CoA hydratase/3-hydroxyacyl-CoA dehydrogenase: MFP2, AIM1.
Step 19: (S)-3-Hydroxyoctanoyl-CoA <=> 3-Oxooctanoyl-CoA. (S)-3-Hydroxyoctanoyl-CoA + NAD+ <=> 3-Oxooctanoyl-CoA + NADH + H+ (R04745, EC 1.1.1.211, 1.1.1.35). Catalysed by enoyl-CoA hydratase/3-hydroxyacyl-CoA dehydrogenase: MFP2, AIM1.
Step 20: 3-Oxooctanoyl-CoA <=> Hexanoyl-CoA + Acetyl-CoA. Hexanoyl-CoA + Acetyl-CoA <=> CoA + 3-Oxooctanoyl-CoA (R04747, EC 2.3.1.16). Catalysed by acetyl-CoA acyltransferase 1: PKT4, PKT3, KAT5.
Step 21: Hexanoyl-CoA <=> trans-Hex-2-enoyl-CoA. Hexanoyl-CoA + FAD <=> trans-Hex-2-enoyl-CoA + FADH2 (R04751, EC 1.3.3.6, 1.3.8.7). Catalysed by acyl-CoA oxidase: ACX3, ACX6, ACX5, AT3G06690, ACX4, ACX1, ACX2; acyl-CoA dehydrogenase: IBR3.
Step 22: trans-Hex-2-enoyl-CoA <=> (S)-Hydroxyhexanoyl-CoA. (S)-Hydroxyhexanoyl-CoA <=> trans-Hex-2-enoyl-CoA + H2O (R04749, EC 4.2.1.17). Catalysed by enoyl-CoA hydratase: ECHIA; enoyl-CoA hydratase/3-hydroxyacyl-CoA dehydrogenase: MFP2, AIM1.
Step 23: (S)-Hydroxyhexanoyl-CoA <=> 3-Oxohexanoyl-CoA. (S)-Hydroxyhexanoyl-CoA + NAD+ <=> 3-Oxohexanoyl-CoA + NADH + H+ (R04748, EC 1.1.1.211, 1.1.1.35). Catalysed by enoyl-CoA hydratase/3-hydroxyacyl-CoA dehydrogenase: MFP2, AIM1.
Step 24: 3-Oxohexanoyl-CoA <=> Butanoyl-CoA + Acetyl-CoA. Acetyl-CoA + Butanoyl-CoA <=> CoA + 3-Oxohexanoyl-CoA (R01177, EC 2.3.1.16, 2.3.1.9). Catalysed by acetyl-CoA C-acetyltransferase: AACT1 (AT5G47720), ACAT2 (AT5G48230); acetyl-CoA acyltransferase 1: PKT4, PKT3, KAT5.
Step 25: Butanoyl-CoA <=> Crotonoyl-CoA. Butanoyl-CoA + FAD <=> FADH2 + Crotonoyl-CoA (R01175, EC 1.3.3.6, 1.3.8.7). Catalysed by acyl-CoA oxidase: ACX3, ACX6, ACX5, AT3G06690, ACX4, ACX1, ACX2; acyl-CoA dehydrogenase: IBR3.
Step 26: Crotonoyl-CoA <=> (S)-3-Hydroxybutanoyl-CoA. (S)-3-Hydroxybutanoyl-CoA <=> Crotonoyl-CoA + H2O (R03026, EC 4.2.1.17). Catalysed by enoyl-CoA hydratase: ECHIA; enoyl-CoA hydratase/3-hydroxyacyl-CoA dehydrogenase: MFP2, AIM1.
Step 27: (S)-3-Hydroxybutanoyl-CoA <=> Acetoacetyl-CoA. (S)-3-Hydroxybutanoyl-CoA + NAD+ <=> Acetoacetyl-CoA + NADH + H+ (R01975, EC 1.1.1.35). Catalysed by enoyl-CoA hydratase/3-hydroxyacyl-CoA dehydrogenase: MFP2, AIM1.
Step 28: Acetoacetyl-CoA <=> Acetyl-CoA. 2 Acetyl-CoA <=> CoA + Acetoacetyl-CoA (R00238, EC 2.3.1.16, 2.3.1.9). Catalysed by acetyl-CoA C-acetyltransferase: AACT1, ACAT2; acetyl-CoA acyltransferase 1: PKT4, PKT3, KAT5.

Reaction sequence 3 (genes listed for only part of it)
Step 1: (S)-2,3-Epoxysqualene <=> Cycloartenol (R03200, EC 5.4.99.8). Catalysed by cycloartenol synthase: CAS1 (AT2G07050).
Step 2: Cycloartenol <=> 24-Methylidenecycloartanol. Cycloartenol + S-Adenosyl-L-methionine <=> 24-Methylidenecycloartanol + S-Adenosyl-L-homocysteine (R07481, EC 2.1.1.41). Catalysed by sterol 24-C-methyltransferase: SMT1 (AT5G13710).
Step 3: 24-Methylidenecycloartanol <=> 3beta-Hydroxy-4beta,14alpha-dimethyl-9beta,19-cyclo-5alpha-ergost-24(24(1))-en-4alpha-carboxylate. 24-Methylidenecycloartanol + 6 Ferrocytochrome b5 + 3 Oxygen + 6 H+ <=> 3beta-Hydroxy-4beta,14alpha-dimethyl-9beta,19-cyclo-5alpha-ergost-24(24(1))-en-4alpha-carboxylate + 6 Ferricytochrome b5 + 4 H2O (R12377, EC 1.14.18.10). Catalysed by plant 4,4-dimethylsterol C-4alpha-methyl-monooxygenase: SMO1-1 (AT4G12110), AT4G22755, SMO1-2 (AT4G22756).
Step 4: 3beta-Hydroxy-4beta,14alpha-dimethyl-9beta,19-cyclo-5alpha-ergost-24(24(1))-en-4alpha-carboxylate <=> Cycloeucalenone. 3beta-Hydroxy-4beta,14alpha-dimethyl-9beta,19-cyclo-5alpha-ergost-24(24(1))-en-4alpha-carboxylate + NAD+ <=> Cycloeucalenone + NADH + CO2 + H+ (R12371, EC 1.1.1.418). Catalysed by plant 3beta-hydroxysteroid-4alpha-carboxylate 3-dehydrogenase: 3BETAHSD/D1 (AT1G47290), 3BETAHSD/D2 (AT2G26260), AT2G43420.
Step 5: Cycloeucalenone <=> Cycloeucalenol. Reaction R12399. No gene is listed for this step.
Step 6: Cycloeucalenol <=> Obtusifoliol (R03775, EC 5.5.1.9). Catalysed by cycloeucalenol cycloisomerase: CPI1 (AT5G50375).
Step 7: Obtusifoliol <=> 4alpha-Methyl-5alpha-ergosta-8,14,24(28)-trien-3beta-ol. Obtusifoliol + 3 [Reduced NADPH---hemoprotein reductase] + 3 Oxygen <=> 4alpha-Methyl-5alpha-ergosta-8,14,24(28)-trien-3beta-ol + Formate + 3 [Oxidized NADPH---hemoprotein reductase] + 4 H2O (R05731, EC 1.14.14.154). Catalysed by sterol 14alpha-demethylase: CYP51G1 (AT1G11680).
Step 8: 4alpha-Methyl-5alpha-ergosta-8,14,24(28)-trien-3beta-ol <=> 4alpha-Methylfecosterol. 4alpha-Methyl-5alpha-ergosta-8,14,24(28)-trien-3beta-ol + NADPH + H+ <=> 4alpha-Methylfecosterol + NADP+ (R07483, EC 1.3.1.70). Catalysed by Delta14-sterol reductase: FK (AT3G52940).
Step 9: 4alpha-Methylfecosterol <=> 24-Methylenelophenol (R07484, EC 5.3.3.5). Catalysed by cholestenol Delta-isomerase: HYD1 (AT1G20050).
Step 10: 24-Methylenelophenol <=> 24-Ethylidenelophenol. S-Adenosyl-L-methionine + 24-Methylenelophenol <=> S-Adenosyl-L-homocysteine + 24-Ethylidenelophenol (R05776, EC 2.1.1.143). Catalysed by 24-methylenesterol C-methyltransferase: SMT2 (AT1G20330), SMT3 (AT1G76090).
Step 11: 24-Ethylidenelophenol <=> 4alpha-Carboxy-stigmasta-7,24(24(1))-dien-3beta-ol. 24-Ethylidenelophenol + 6 Ferrocytochrome b5 + 3 Oxygen + 6 H+ <=> 4alpha-Carboxy-stigmasta-7,24(24(1))-dien-3beta-ol + 6 Ferricytochrome b5 + 4 H2O (R12379, EC 1.14.18.11). Catalysed by plant 4alpha-monomethylsterol monooxygenase: SMO2-1 (AT1G07420), SMO2-2 (AT2G29390).
Step 12: 4alpha-Carboxy-stigmasta-7,24(24(1))-dien-3beta-ol <=> Avenastenone. 4alpha-Carboxy-stigmasta-7,24(24(1))-dien-3beta-ol + NAD+ <=> Avenastenone + NADH + CO2 + H+ (R12376, EC 1.1.1.418). Catalysed by plant 3beta-hydroxysteroid-4alpha-carboxylate 3-dehydrogenase: 3BETAHSD/D1, 3BETAHSD/D2, AT2G43420.
Step 13: Avenastenone <=> Delta7-Avenasterol. Reaction R12401. No gene is listed for this step.
Step 14: Delta7-Avenasterol <=> 5-Dehydroavenasterol. Delta7-Avenasterol + 2 Ferrocytochrome b5 + Oxygen + 2 H+ <=> 5-Dehydroavenasterol + 2 Ferricytochrome b5 + 2 H2O (R07486, EC 1.14.19.20). Catalysed by Delta7-sterol 5-desaturase: STE1 (AT3G02580), AT3G02590.
Step 15: 5-Dehydroavenasterol <=> Isofucosterol (R07487, EC 1.3.1.21). Catalysed by 7-dehydrocholesterol reductase: DWF5 (AT1G50430).
Step 16: Isofucosterol <=> beta-Sitosterol. Isofucosterol + NADPH + H+ <=> beta-Sitosterol + NADP+ (R07488, EC 1.3.1.-). Catalysed by Delta24-sterol reductase: DWF1 (AT3G19820).
Step 17: From the product of step 9: 24-Methylenelophenol <=> 3beta-Hydroxyergosta-7,24(24(1))-dien-4alpha-carboxylate. 24-Methylenelophenol + 6 Ferrocytochrome b5 + 3 Oxygen + 6 H+ <=> 3beta-Hydroxyergosta-7,24(24(1))-dien-4alpha-carboxylate + 6 Ferricytochrome b5 + 4 H2O (R12378, EC 1.14.18.11). Catalysed by plant 4alpha-monomethylsterol monooxygenase: SMO2-1, SMO2-2.
Step 18: 3beta-Hydroxyergosta-7,24(24(1))-dien-4alpha-carboxylate <=> Episterone. 3beta-Hydroxyergosta-7,24(24(1))-dien-4alpha-carboxylate + NAD+ <=> Episterone + NADH + CO2 + H+ (R12375, EC 1.1.1.418). Catalysed by plant 3beta-hydroxysteroid-4alpha-carboxylate 3-dehydrogenase: 3BETAHSD/D1, 3BETAHSD/D2, AT2G43420.
Step 19: Episterone <=> Episterol. Reaction R12400. No gene is listed for this step.
Step 20: Episterol <=> 5-Dehydroepisterol. Episterol + 2 Ferrocytochrome b5 + Oxygen + 2 H+ <=> 5-Dehydroepisterol + 2 Ferricytochrome b5 + 2 H2O (R07491, EC 1.14.19.20). Catalysed by Delta7-sterol 5-desaturase: STE1, AT3G02590.
Step 21: 5-Dehydroepisterol <=> 24-Methylenecholesterol (R07492, EC 1.3.1.21). Catalysed by 7-dehydrocholesterol reductase: DWF5.
Step 22: 24-Methylenecholesterol <=> Campesterol. 24-Methylenecholesterol + NADPH + H+ <=> Campesterol + NADP+ (R07493, EC 1.3.1.-). Catalysed by Delta24-sterol reductase: DWF1.

Reaction sequence 4 (genes listed for only part of it)
Step 1: (9Z,12Z,15Z)-Octadecatrienoic acid <=> 13(S)-HPOT. (9Z,12Z,15Z)-Octadecatrienoic acid + Oxygen <=> 13(S)-HPOT (R07869, EC 1.13.11.12). Catalysed by lipoxygenase: LOX3 (AT1G17420), LOX6 (AT1G67560), LOX4 (AT1G72520), LOX2 (AT3G45140).
Step 2: 13(S)-HPOT <=> (9Z,15Z)-(13S)-12,13-Epoxyoctadeca-9,11,15-trienoic acid. 13(S)-HPOT <=> (9Z,15Z)-(13S)-12,13-Epoxyoctadeca-9,11,15-trienoic acid + H2O (R07863, EC 4.2.1.92). Catalysed by hydroperoxide dehydratase: AOS (AT5G42650).
Step 3: (9Z,15Z)-(13S)-12,13-Epoxyoctadeca-9,11,15-trienoic acid <=> (9S,13S,15Z)-12-Oxophyto-10,15-dienoate (R03402, EC 5.3.99.6). Catalysed by allene oxide cyclase: AOC4 (AT1G13280), AOC1 (AT3G25760), AOC2 (AT3G25770), AOC3 (AT3G25780).
Step 4: (9S,13S,15Z)-12-Oxophyto-10,15-dienoate <=> (9S,13S,15Z)-12-Oxo-10,11-dihydrophyto-15-enoate. (9S,13S,15Z)-12-Oxo-10,11-dihydrophyto-15-enoate + NADP+ <=> (9S,13S,15Z)-12-Oxophyto-10,15-dienoate + NADPH + H+ (R03401, EC 1.3.1.42). Catalysed by 12-oxophytodienoic acid reductase: AT1G09400, AT1G18020, OPR1 (AT1G76680), OPR2 (AT1G76690), OPR3 (AT2G06050).
Step 5: (9S,13S,15Z)-12-Oxo-10,11-dihydrophyto-15-enoate <=> OPC8-CoA. ATP + (9S,13S,15Z)-12-Oxo-10,11-dihydrophyto-15-enoate + CoA <=> AMP + Diphosphate + OPC8-CoA (R07887, EC 6.2.1.-). Catalysed by OPC-8:0 CoA ligase 1: AT1G20480, AT1G20490, AT1G20500, OPCL1 (AT1G20510), 4CL8 (AT5G38120).
Step 6: OPC8-CoA <=> trans-2-Enoyl-OPC8-CoA. OPC8-CoA + FAD <=> trans-2-Enoyl-OPC8-CoA + FADH2 (R07888, EC 1.3.3.6). Catalysed by acyl-CoA oxidase: ACX3, ACX6, ACX5, AT3G06690, ACX4, ACX1, ACX2.
Step 7: trans-2-Enoyl-OPC8-CoA => 3-Oxo-OPC8-CoA. 3-Hydroxy-OPC8-CoA <=> trans-2-Enoyl-OPC8-CoA + H2O (R07889, EC 4.2.1.17). Catalysed by enoyl-CoA hydratase/3-hydroxyacyl-CoA dehydrogenase: MFP2, AIM1. Alternatively: 3-Hydroxy-OPC8-CoA + NAD+ <=> 3-Oxo-OPC8-CoA + NADH + H+ (R07890, EC 1.1.1.211, 1.1.1.35). Catalysed by enoyl-CoA hydratase/3-hydroxyacyl-CoA dehydrogenase: MFP2, AIM1.
Step 8: 3-Oxo-OPC8-CoA <=> OPC6-CoA. OPC6-CoA + Acetyl-CoA <=> CoA + 3-Oxo-OPC8-CoA (R07891, EC 2.3.1.16). Catalysed by acetyl-CoA acyltransferase 1: PKT4, PKT3, KAT5.
Step 9: OPC6-CoA <=> trans-2-Enoyl-OPC6-CoA. OPC6-CoA + FAD <=> trans-2-Enoyl-OPC6-CoA + FADH2 (R07892, EC 1.3.3.6). Catalysed by acyl-CoA oxidase: ACX3, ACX6, ACX5, AT3G06690, ACX4, ACX1, ACX2.
Step 10: trans-2-Enoyl-OPC6-CoA => 3-Oxo-OPC6-CoA. 3-Hydroxy-OPC6-CoA <=> trans-2-Enoyl-OPC6-CoA + H2O (R07893, EC 4.2.1.17). Catalysed by enoyl-CoA hydratase/3-hydroxyacyl-CoA dehydrogenase: MFP2, AIM1. Alternatively: 3-Hydroxy-OPC6-CoA + NAD+ <=> 3-Oxo-OPC6-CoA + NADH + H+ (R07894, EC 1.1.1.211, 1.1.1.35). Catalysed by enoyl-CoA hydratase/3-hydroxyacyl-CoA dehydrogenase: MFP2, AIM1.
Step 11: 3-Oxo-OPC6-CoA <=> OPC4-CoA. OPC4-CoA + Acetyl-CoA <=> CoA + 3-Oxo-OPC6-CoA (R07895, EC 2.3.1.16). Catalysed by acetyl-CoA acyltransferase 1: PKT4, PKT3, KAT5.
Step 12: OPC4-CoA <=> trans-2-Enoyl-OPC4-CoA. OPC4-CoA + FAD <=> trans-2-Enoyl-OPC4-CoA + FADH2 (R07896, EC 1.3.3.6). Catalysed by acyl-CoA oxidase: ACX3, ACX6, ACX5, AT3G06690, ACX4, ACX1, ACX2.
Step 13: trans-2-Enoyl-OPC4-CoA => 3-Oxo-OPC4-CoA. 3-Hydroxy-OPC4-CoA <=> trans-2-Enoyl-OPC4-CoA + H2O (R07897, EC 4.2.1.17). Catalysed by enoyl-CoA hydratase/3-hydroxyacyl-CoA dehydrogenase: MFP2, AIM1. Alternatively: 3-Hydroxy-OPC4-CoA + NAD+ <=> 3-Oxo-OPC4-CoA + NADH + H+ (R07898, EC 1.1.1.211, 1.1.1.35). Catalysed by enoyl-CoA hydratase/3-hydroxyacyl-CoA dehydrogenase: MFP2, AIM1.
Step 14: 3-Oxo-OPC4-CoA <=> (+)-7-Isojasmonic acid CoA. (+)-7-Isojasmonic acid CoA + Acetyl-CoA <=> CoA + 3-Oxo-OPC4-CoA (R07899, EC 2.3.1.16). Catalysed by acetyl-CoA acyltransferase 1: PKT4, PKT3, KAT5.
Step 15: (+)-7-Isojasmonic acid CoA <=> (+)-7-Isojasmonic acid. Reaction R07902. No gene is listed for this step.

Reaction sequence 5
Step 1: Dolichyl phosphate <=> N-Acetyl-D-glucosaminyldiphosphodolichol. UDP-N-acetyl-alpha-D-glucosamine + Dolichyl phosphate <=> UMP + N-Acetyl-D-glucosaminyldiphosphodolichol (R05969, EC 2.7.8.15). Catalysed by UDP-N-acetylglucosamine--dolichyl-phosphate N-acetylglucosaminephosphotransferase: GPT (AT2G41490), AT3G57220.

The pathway described above: Metabolic pathways - Arabidopsis thaliana (thale cress)
KEGG pathway ath01100
Class: Pathway map
